m9-EX_T4hcinnm_e:4.04Context_Model (extrevaro/e-merlin): Valine, leucine, and isoleucine metabolism
Organism: Pseudomonas putida KT2440
19 reactions and 18 genes.
The model file names no subsystems; reactions are grouped by the subsystem or pathway that their identifiers have in BiGG, VMH, KEGG or MetaCyc, so a group may be only a fragment of its pathway.

reaction | equation | compartment | EC | gene rule | PMID
DHAD1_copy1: Dihydroxy-acid dehydratase (2,3-dihydroxy-3-methylbutanoate) | (R)-2,3-Dihydroxy-3-methylbutanoate → 3-Methyl-2-oxobutanoate + H2O | cytosol | 4.2.1.9 | PP_5128 | -
IPPS: 2-isopropylmalate synthase | 3-Methyl-2-oxobutanoate + Acetyl-CoA + H2O → 3-Carboxy-3-hydroxy-4-methylpentanoate + CoA + H+ | cytosol | 2.3.3.13 | PP_1025 | -
IPPMIb: 2-isopropylmalate hydratase | 2-Isopropylmaleate + H2O ⇌ 3-Carboxy-3-hydroxy-4-methylpentanoate | cytosol | 4.2.1.33 | PP_1985 and PP_1986 | -
VALTA: Valine transaminase | 2-Oxoglutarate + L-Valine ⇌ 3-Methyl-2-oxobutanoate + L-Glutamate | cytosol | 2.6.1.42, 2.6.1.6 | PP_3511 | -
ILETA: Isoleucine transaminase | 2-Oxoglutarate + L-Isoleucine ⇌ (S)-3-Methyl-2-oxopentanoate + L-Glutamate | cytosol | 2.6.1.42 | PP_3511 | -
LEUTA: Leucine transaminase | 2-Oxoglutarate + L-Leucine ⇌ 4-Methyl-2-oxopentanoate + L-Glutamate | cytosol | 2.6.1.42, 2.6.1.6, 2.6.1.67 | PP_3511 | -
HIBDkt: 3-hydroxyisobutyrate dehydrogenase | 3-Hydroxy-2-methylpropanoate + NAD+ → H+ + (S)-Methylmalonate semialdehyde + NADH | cytosol | 1.1.1.35 | PP_4666 | -
3AIBT2: L 3 aminoisobutyrate transaminase | L-Alanine + (S)-Methylmalonate semialdehyde ⇌ L-3-Amino-isobutanoate + Pyruvate | cytosol | - | PP_0596 | -
ACHBS: 2-aceto-2-hydroxybutanoate synthase | 2-Oxobutanoate + H+ + Pyruvate → (S)-2-Aceto-2-hydroxybutanoate + CO2 | cytosol | 2.2.1.6 | PP_4679 and PP_4680 | -
KARA2: Ketol-acid reductoisomerase (2-Acetolactate) | (S)-2-Aceto-2-hydroxybutanoate + H+ + NADPH ⇌ (R)-2,3-Dihydroxy-3-methylpentanoate + NADP+ | cytosol | 1.1.1.86 | PP_4678 | -
DHAD2: Dihydroxy-acid dehydratase (2,3-dihydroxy-3-methylpentanoate) | (R)-2,3-Dihydroxy-3-methylpentanoate → (S)-3-Methyl-2-oxopentanoate + H2O | cytosol | 4.2.1.9 | PP_5128 | -
ACLS: Acetolactate synthase | H+ + 2 Pyruvate → (S)-2-Acetolactate + CO2 | cytosol | 2.2.1.6 | PP_1157 or PP_3365 or (PP_4679 and PP_4680) | -
KARA1: Ketol-acid reductoisomerase (2,3-dihydroxy-3-methylbutanoate) | (R)-2,3-Dihydroxy-3-methylbutanoate + NADP+ ⇌ (S)-2-Acetolactate + H+ + NADPH | cytosol | 1.1.1.383, 1.1.1.86 | PP_4678 | -
IPMD: 3-isopropylmalate dehydrogenase | 3-Carboxy-2-hydroxy-4-methylpentanoate + NAD+ → 3-Carboxy-4-methyl-2-oxopentanoate + H+ + NADH | cytosol | 1.1.1.85 | PP_1988 | -
OMCDC: 2-Oxo-4-methyl-3-carboxypentanoate decarboxylation | 3-Carboxy-4-methyl-2-oxopentanoate + H+ → 4-Methyl-2-oxopentanoate + CO2 | cytosol | 1.1.1.85 | PP_s0001 | -
IPPMIa: 3-isopropylmalate dehydratase | 3-Carboxy-2-hydroxy-4-methylpentanoate ⇌ 2-Isopropylmaleate + H2O | cytosol | 4.2.1.33 | PP_1985 and PP_1986 | -
IVCS: Isovaleryl CoA synthetase | 3-Methylbutanoic acid + ATP C10H12N5O13P3 + CoA → AMP C10H12N5O7P + Isovaleryl-CoA + Diphosphate | cytosol | - | PP_4063 | -
DHAD1_copy2: Dihydroxy-acid dehydratase (2,3-dihydroxy-3-methylbutanoate) | (R)-2,3-Dihydroxy-3-methylbutanoate → 3-Methyl-2-oxobutanoate + H2O | cytosol | 4.2.1.9 | PP_5128 | -
THRD_L: L-threonine deaminase | L-Threonine → 2-Oxobutanoate + Ammonium | cytosol | 4.3.1.19 | PP_3446 or PP_4430 or PP_5149 | -

Genes: PP_0596, PP_5128, PP_4666, PP_3511, PP_1988, PP_1985, PP_1986, PP_1025, PP_4063, PP_4678, PP_s0001, PP_3446, PP_4430, PP_5149, PP_4679, PP_4680, PP_1157, PP_3365